4,5-dichlorocatechol degradation in an organism or community that the file does not name
Subsystem of NM10 (wtscott31/megasphaera-mjr8396c-gem), a genome-scale metabolic model of an organism or community that the file does not name. It holds 3 reactions and 1 gene.

reaction | equation | compartment | EC | gene rule | PMID
3-oxoadipate:NAD+ oxidoreductase | H+ + NADH + Maleylacetate => NAD + 3-Oxoadipate | cytosol | 1.3.1.32 | APHY01000022_1_105 | -
3-oxoadipate:NADP+ oxidoreductase | H+ + NADPH + Maleylacetate => NADP + 3-Oxoadipate | cytosol | 1.3.1.32 | APHY01000022_1_105 | -
maleylacetate reductase | H+ + NADH + 5-Methylmaleylacetate => NAD + 2-Methyl-3-oxoadipate | cytosol | 1.3.1.32 | APHY01000022_1_105 | -